Path2Models BMID000000141660: Starch and sucrose metabolism
Organism: Staphylococcus aureus (strain COL)
14 reactions and 13 genes.
The model assigns no subsystems; reactions are grouped by the KEGG pathway of their KEGG reaction, so a group may be only a fragment of its pathway. Arrows are two-way because the pipeline did not curate directions.

reaction | equation | compartment | EC | gene rule | PMID
alpha-D-Glucose 6-phosphate ketol-isomerase | beta-D-fructofuranose 6-phosphate(2-) ⇌ alpha-D-glucose 6-phosphate(2-) | intracellular | 5.3.1.9 | SACOL0966 | -
alpha-D-Glucose 1-phosphate 1,6-phosphomutase | alpha-D-glucose 6-phosphate(2-) ⇌ alpha-D-glucose 1-phosphate(2-) | intracellular | 5.4.2.10, 5.4.2.2, 5.4.2.5, 5.4.2.6, 5.4.2.8 | SACOL2501 | -
UTP:alpha-D-glucose-1-phosphate uridylyltransferase | H(+) + diphosphate(3-) + UDP-D-glucose(2-) ⇌ H(+) + UTP (3-) + alpha-D-glucose 1-phosphate(2-) | intracellular | 2.7.7.9 | SACOL2508 | -
ATP:alpha-D-glucose 6-phosphotransferase | H(+) + alpha-D-glucose 6-phosphate(2-) + ADP ⇌ ATP + alpha-D-glucose | intracellular | 2.7.1.1, 2.7.1.2 | SACOL1604 | -
sucrose alpha-glucohydrolase | sucrose + H2O ⇌ beta-D-fructofuranose + alpha-D-glucose | intracellular | 3.2.1.20, 3.2.1.21, 3.2.1.22, 3.2.1.26, 3.2.1.48 | SACOL1551 or SACOL2029 | -
maltose glucohydrolase | maltose + H2O ⇌ 2 alpha-D-glucose | intracellular | 3.2.1.20 | SACOL1551 | -
alpha-D-Glucose 6-phosphate phosphohydrolase | H2O + alpha-D-glucose 6-phosphate(2-) ⇌ phosphate + alpha-D-glucose | intracellular | 3.1.3.9 | SACOL1604 | -
ATP:D-fructose 6-phosphotransferase | H(+) + ADP + beta-D-fructofuranose 6-phosphate(2-) ⇌ beta-D-fructofuranose + ATP | intracellular | 2.7.1.1, 2.7.1.4 | SACOL2028 | -
Sucrose 6-phosphate fructohydrolase | H2O + Sucrose 6-phosphate ⇌ beta-D-fructofuranose + alpha-D-glucose 6-phosphate(2-) | intracellular | 3.2.1.26, 3.2.1.- | SACOL2029 | -
protein-Npi-phospho-L-histidine:sugar phosphotransferase | 2 H(+) + Sucrose 6-phosphate + Protein histidine ⇌ sucrose + Protein N(pi)-phospho-L-histidine | intracellular | 2.7.1.69 | SACOL0178 or SACOL2376 | -
R02780 | 2 H(+) + alpha,alpha-trehalose 6-phosphate(2-) + Protein histidine ⇌ alpha,alpha-trehalose + Protein N(pi)-phospho-L-histidine | intracellular | 2.7.1.69 | SACOL0516 or SACOL1457 | -
Protein-N(pai)-phosphohistidine:sugar N(pai)-phosphotransferase | 2 H(+) + maltose 6'-phosphate(2-) + Protein histidine ⇌ maltose + Protein N(pi)-phospho-L-histidine | intracellular | 2.7.1.69 | SACOL0224 or SACOL1457 | -
1,4-alpha-D-Glucan:1,4-alpha-D-glucan 4-alpha-D-glycosyltransferase | maltose ⇌ D-glucopyranose + linear maltodextrin | intracellular | 2.4.1.25 | SACOL1551 | -
alpha,alpha-Trehalose-6-phosphate phosphoglucohydrolase | H2O + alpha,alpha-trehalose 6-phosphate(2-) ⇌ D-glucopyranose + beta-D-glucose 6-phosphate(2-) | intracellular | 3.2.1.122, 3.2.1.93 | SACOL0517 | -

Genes: SACOL0966, SACOL2501, SACOL1604, SACOL2508, SACOL2028, SACOL2029, SACOL1551, SACOL0178, SACOL2376, SACOL0517, SACOL0516, SACOL1457, SACOL0224